One subsystem of AGORA2 Lachnospira nov ERR1204071, a genome-scale metabolic model of Lachnospira nov ERR1204071, version 2.01: 113 reactions and 112 genes.
Reactions are grouped by the subsystem they have in other AGORA2 strains.

1. Demand for ATP, Cytosolic
   ATP + H2O => ADP + H+ + phosphate  (cytoplasm)

2. DNA replication
   => DNA replication  (cytoplasm)
   Genes: (ERR1204071.contigs.RAST.CDS.1332 or ERR1204071.contigs.RAST.CDS.499) and unknown gene and ERR1204071.contigs.RAST.CDS.1152 and unknown gene and (ERR1204071.contigs.RAST.CDS.1525 or ERR1204071.contigs.RAST.CDS.2772 or ERR1204071.contigs.RAST.CDS.2600) and ERR1204071.contigs.RAST.CDS.1153 and unknown gene and ERR1204071.contigs.RAST.CDS.2435 and (ERR1204071.contigs.RAST.CDS.46 or ERR1204071.contigs.RAST.CDS.56 or ERR1204071.contigs.RAST.CDS.892 or ERR1204071.contigs.RAST.CDS.371 or ERR1204071.contigs.RAST.CDS.2905) and (ERR1204071.contigs.RAST.CDS.2493 or ERR1204071.contigs.RAST.CDS.2874) and ERR1204071.contigs.RAST.CDS.870 and ERR1204071.contigs.RAST.CDS.1237 and ERR1204071.contigs.RAST.CDS.1305 and unknown gene and ERR1204071.contigs.RAST.CDS.1055 and ERR1204071.contigs.RAST.CDS.1309 and (ERR1204071.contigs.RAST.CDS.879 or ERR1204071.contigs.RAST.CDS.1308) and ERR1204071.contigs.RAST.CDS.878 and ERR1204071.contigs.RAST.CDS.1665 and ERR1204071.contigs.RAST.CDS.1304 and ERR1204071.contigs.RAST.CDS.1105 and ERR1204071.contigs.RAST.CDS.1577 and ERR1204071.contigs.RAST.CDS.1191

3. Protein biosynthesis
   => Protein biosynthesis  (cytoplasm)
   Genes: ERR1204071.contigs.RAST.CDS.1461 and ERR1204071.contigs.RAST.CDS.1975 and ERR1204071.contigs.RAST.CDS.1481 and ERR1204071.contigs.RAST.CDS.2496 and ERR1204071.contigs.RAST.CDS.1474 and ERR1204071.contigs.RAST.CDS.1303 and ERR1204071.contigs.RAST.CDS.1455 and ERR1204071.contigs.RAST.CDS.1737 and ERR1204071.contigs.RAST.CDS.1464 and ERR1204071.contigs.RAST.CDS.1462 and unknown gene and ERR1204071.contigs.RAST.CDS.1043 and ERR1204071.contigs.RAST.CDS.869 and ERR1204071.contigs.RAST.CDS.1447 and ERR1204071.contigs.RAST.CDS.1746 and ERR1204071.contigs.RAST.CDS.1457 and ERR1204071.contigs.RAST.CDS.494 and ERR1204071.contigs.RAST.CDS.1246 and ERR1204071.contigs.RAST.CDS.1448 and ERR1204071.contigs.RAST.CDS.1289 and ERR1204071.contigs.RAST.CDS.179 and ERR1204071.contigs.RAST.CDS.1431 and ERR1204071.contigs.RAST.CDS.1467 and ERR1204071.contigs.RAST.CDS.1473 and ERR1204071.contigs.RAST.CDS.1430 and ERR1204071.contigs.RAST.CDS.1434 and ERR1204071.contigs.RAST.CDS.1535 and unknown gene and ERR1204071.contigs.RAST.CDS.809 and ERR1204071.contigs.RAST.CDS.1459 and ERR1204071.contigs.RAST.CDS.1976 and ERR1204071.contigs.RAST.CDS.742 and ERR1204071.contigs.RAST.CDS.1466 and ERR1204071.contigs.RAST.CDS.181 and unknown gene and ERR1204071.contigs.RAST.CDS.2274 and ERR1204071.contigs.RAST.CDS.2494 and ERR1204071.contigs.RAST.CDS.1429 and ERR1204071.contigs.RAST.CDS.1456 and ERR1204071.contigs.RAST.CDS.2441 and ERR1204071.contigs.RAST.CDS.1117 and ERR1204071.contigs.RAST.CDS.2426 and ERR1204071.contigs.RAST.CDS.1451 and ERR1204071.contigs.RAST.CDS.1463 and ERR1204071.contigs.RAST.CDS.2394 and ERR1204071.contigs.RAST.CDS.2782 and ERR1204071.contigs.RAST.CDS.2593 and ERR1204071.contigs.RAST.CDS.1472 and ERR1204071.contigs.RAST.CDS.1454 and ERR1204071.contigs.RAST.CDS.721 and (ERR1204071.contigs.RAST.CDS.178 or ERR1204071.contigs.RAST.CDS.2085) and ERR1204071.contigs.RAST.CDS.1482 and ERR1204071.contigs.RAST.CDS.1453 and ERR1204071.contigs.RAST.CDS.1476 and ERR1204071.contigs.RAST.CDS.774 and ERR1204071.contigs.RAST.CDS.180 and ERR1204071.contigs.RAST.CDS.2429 and ERR1204071.contigs.RAST.CDS.2345 and ERR1204071.contigs.RAST.CDS.1693 and ERR1204071.contigs.RAST.CDS.1458 and ERR1204071.contigs.RAST.CDS.1460 and ERR1204071.contigs.RAST.CDS.2392 and ERR1204071.contigs.RAST.CDS.2333 and unknown gene and ERR1204071.contigs.RAST.CDS.2344 and unknown gene and ERR1204071.contigs.RAST.CDS.2220 and ERR1204071.contigs.RAST.CDS.2492 and ERR1204071.contigs.RAST.CDS.1465 and ERR1204071.contigs.RAST.CDS.1663 and ERR1204071.contigs.RAST.CDS.1745 and ERR1204071.contigs.RAST.CDS.1450 and ERR1204071.contigs.RAST.CDS.1435 and ERR1204071.contigs.RAST.CDS.1452 and ERR1204071.contigs.RAST.CDS.1964 and ERR1204071.contigs.RAST.CDS.1449 and ERR1204071.contigs.RAST.CDS.1425

4. RNA transcription
   => RNA transcription  (cytoplasm)
   Genes: ERR1204071.contigs.RAST.CDS.2598 and ERR1204071.contigs.RAST.CDS.2436 and unknown gene and ERR1204071.contigs.RAST.CDS.1475 and ERR1204071.contigs.RAST.CDS.1433 and unknown gene and (ERR1204071.contigs.RAST.CDS.498 or ERR1204071.contigs.RAST.CDS.2488 or ERR1204071.contigs.RAST.CDS.1158) and ERR1204071.contigs.RAST.CDS.1432 and unknown genes and ERR1204071.contigs.RAST.CDS.1302 and ERR1204071.contigs.RAST.CDS.2266 and ERR1204071.contigs.RAST.CDS.1000

Boundary reactions, cytoplasm, leaves the system: 4-Hydroxy-benzyl alcohol; 5-deoxyribose; Biotin.

Boundary reactions, cytoplasm, both ways: 4,5-dihydroxy-2,3-pentanedione; Produced biomass; Peptidoglycan polymer (n-1 subunits).

Boundary reactions, extracellular, both ways: meso-2,6-Diaminoheptanedioate; Acetate; Acetaldehyde; N-acetyl-D-glucosamine; Adenosylcobalamin; L-alanine; L-alanyl-L-aspartate; L-alanyl-L-glutamine; L-alanyl-L-glutamate; L-alanylglycine; L-alanyl-L-histidine; L-alanyl-L-leucine; L-alanyl-L-threonine; L-arabinose; Arbutin; L-arginine; Arsenobetaine; L-asparagine; Biotin; calcium(2+); Cob(I)alamin; Cob(II)alamin; Cadmium; L-cysteinylglycine; Chloride; Carbon dioxide; Co2+; chromate; Cu2+; Ethanol; Fe2+; Fe3+; Ferrichrome; Folate; Formate; D-Fructose; Fumarate; galactitol; D-Glucosamine; D-glucose; L-glutamine; L-glutamate; Glycyl-L-asparagine; Glycyl-L-aspartate; glycine betaine; Gly-Cys; Glycyl-L-glutamine; Glycyl-L-glutamate; Glycylleucine; Glycyl-L-methionine; Glycylphenylalanine; Glycylproline; Glycyl-L-tyrosine; proton; Hydrogen; Water; Hg2+; L-histidine; Hypoxanthine; potassium; D-lactate; L-lactate; L-leucine; Maltose; Maltohexaose; maltotriose; D-Mannose; Melibiose; L-methionine; L-methionyl-L-alanine; magnesium; Mn2+; D-Mannitol; Menaquinone 7; Sodium; Ammonium; Nitrate; O2; octadecanoate (n-C18:0); Ornithine; Lead; L-phenylalanine; Protoheme; hydrogenphosphate; (R)-Pantothenate; L-proline; Putrescine; Riboflavin; Salicin; D-glucitol; sulfate; Spermidine; Succinate; Sucrose; Taurine; Thiamin; Thymidine; Trehalose; thiosulfate(2-); L-tyrosine; uracil; aldehydo-D-xylose; Zinc.

Subsystem: Exchange/demand reaction